AGORA2 Enterococcus faecium 1231410: Folate metabolism
Organism: Enterococcus faecium 1231410
22 reactions and 28 genes.

1. 5-Formyltetrahydrofolate:L-glutamate N-formiminotransferase
   5-formyltetrahydrofolate(2-) + L-glutamate <-> H+ + N-Formyl-L-glutamate + 5,6,7,8-Tetrahydrofolate  (cytosol)
   Genes: WP_002287372.1 or EFTG_RS18535

2. Dihydrofolate Reductase, EC 1.5.1.3
   7,8-Dihydrofolate + H+ + NADPH <-> NADP+ + 5,6,7,8-Tetrahydrofolate  (cytosol)
   Genes: 565660.4.2604_12.peg or 565660.4.2780_12.peg or 565660.4.384_12.peg or 565660.4.474_12.peg

3. TetrahydrofolateL-glutamate gamma-ligase (ADP-forming), EC 6.3.2.17
   ATP + L-glutamate + 5,6,7,8-Tetrahydrofolate -> ADP + H+ + phosphate + Tetrahydrofolyl-[Glu](2)  (cytosol)
   Genes: 565660.4.1022_11_19.peg

4. Formate-Tetrahydrofolate Ligase, EC 6.3.2.17
   ATP + Formate + 5,6,7,8-Tetrahydrofolate -> 10-Formyltetrahydrofolate + ADP + phosphate  (cytosol)
   Genes: E6A31_RS06310 or EFTG_RS08315

5. Folylpolyglutamate Synthetase (10Fthf), EC 6.3.2.17
   10-Formyltetrahydrofolate + ATP + 4 L-glutamate -> 10-formyltetrahydrofolate-[Glu](5) + ADP + 3 H2O + H+ + phosphate  (cytosol)
   Genes: EFTG_RS11640 and EFTG_RS11640

6. Methenyltetrahydrofolate Cyclohydrolase, EC 3.5.4.9
   H2O + 5,10-Methenyltetrahydrofolate <-> 10-Formyltetrahydrofolate + H+  (cytosol)
   Genes: (EFTG_RS08315 or E6A31_RS06310) or (EFTG_RS11295 and EFTG_RS11295)

7. Glutamate formiminotransferase (EC 2.1.2.5) @ Glutamate formyltransferase
   5-Formiminotetrahydrofolate + L-glutamate <-> N-Formimidoyl-L-glutamate + H+ + 5,6,7,8-Tetrahydrofolate  (cytosol)
   Genes: WP_002287372.1 or EFTG_RS18535

8. Glycine Cleavage System, EC 2.1.2.10
   Glycine + NAD+ + 5,6,7,8-Tetrahydrofolate -> CO2 + 5,10-Methylenetetrahydrofolate + NADH + Ammonium  (cytosol)
   Genes: EFTG_RS08935 or WP_002288010.1

9. methylenetetrahydrofolate reductase NADPH2, EC 1.5.1.20
   5-Methyltetrahydrofolate + NADP+ <-> 2 H+ + 5,10-Methylenetetrahydrofolate + NADPH  (cytosol)

10. Methylenetetrahydrofolate Dehydrogenase (NADP), EC 1.5.1.5
   5,10-Methylenetetrahydrofolate + NADP+ <-> 5,10-Methenyltetrahydrofolate + NADPH  (cytosol)
   Genes: EFTG_RS11295 and EFTG_RS11295

11. aminomethyltransferase
   5-formyltetrahydrofolate(2-) + H+ <-> H2O + 5,10-Methenyltetrahydrofolate  (cytosol)
   Genes: EFTG_RS08935 or WP_002288010.1

12. rxn03005
   N2-Formyl-N1-(5-phospho-D-ribosyl)glycinamide + 2 H+ + 5,6,7,8-Tetrahydrofolate <-> N1-(5-Phospho-D-ribosyl)glycinamide + H2O + 5,10-Methenyltetrahydrofolate  (cytosol)
   Genes: EFTG_RS08935 or WP_002288010.1

13. alkaline phosphatase (Dihydroneopterin), EC 3.1.3.1
   7,8-dihydroneopterin 3-triphosphate(4-) + 3 H2O -> Dihydroneopterin + 2 H+ + 3 phosphate  (cytosol)
   Genes: WP_025476954.1 or WP_002288584.1

14. Meso-diaminopimelate D-dehydrogenase, EC 1.4.1.16
   meso-2,6-Diaminoheptanedioate + H2O + NADP+ <-> H+ + L-2-Amino-6-oxopimelate + NADPH + Ammonium  (cytosol)
   Genes: 565660.4.679.peg

15. dihydropteroate synthase, EC 2.5.1.15
   2-Amino-4-hydroxy-6-hydroxymethyl-7,8-dihydropteridine + 4-Aminobenzoate -> Dihydropteroate + H2O  (cytosol)
   Genes: aroA

16. dihydrofolate synthase, EC 6.3.2.12
   ATP + Dihydropteroate + L-glutamate -> ADP + 7,8-Dihydrofolate + H+ + phosphate  (cytosol)
   Genes: 565660.4.1022_11_19.peg

17. dihydrofolate reductase, EC 1.5.1.3
   7,8-Dihydrofolate + NADP+ <-> Folate + NADPH  (cytosol)
   Genes: WP_002288392.1 or EFTG_RS06670 or EFTG_RS09345 or EFTG_RS19460 or EFTG_RS20450 or E6A31_RS08025 or E6A31_RS08325

18. 5-Formethyltetrahydrofolate Cyclo-Ligase, EC 6.3.3.2
   5-formyltetrahydrofolate(2-) + ATP -> ADP + 5,10-Methenyltetrahydrofolate + phosphate  (cytosol)
   Genes: E6A31_RS08000 or EFTG_RS06695

19. GTP 7, 8-8, 9-Dihydrolase, EC 3.5.4.16
   GTP + H2O -> Formamidopyrimidine nucleoside triphosphate  (cytosol)
   Genes: ade or EFTG_RS15005

20. Formamidopyrimidine Nucleoside Triphosphate 7, 8-8, 9-Dihydrolase, EC 3.5.4.16
   Formamidopyrimidine nucleoside triphosphate + H2O -> 2,5-Diaminopyrimidine nucleoside triphosphate + Formate + H+  (cytosol)
   Genes: ade or EFTG_RS15005

21. GTP 7, 8-8, 9-Dihydrolase, EC 3.5.4.16
   2,5-Diaminopyrimidine nucleoside triphosphate -> 2,5-Diamino-6-(5-triphosphoryl-3,4-trihydroxy-2-oxopentyl)- amino-4-oxopyrimidine  (cytosol)
   Genes: ade or EFTG_RS15005

22. 2-Amino-4-Hydroxy-6- (Erythro-1, 2, 3-Trihydroxypropyl) Dihydropteridine Triphosphate 7, 8-8, 9-Dihydrolase, EC 3.5.4.16
   7,8-dihydroneopterin 3-triphosphate(4-) + H2O -> 2,5-Diamino-6-(5-triphosphoryl-3,4-trihydroxy-2-oxopentyl)- amino-4-oxopyrimidine  (cytosol)
   Genes: ade or EFTG_RS15005

Genes: WP_002287372.1, EFTG_RS18535, WP_025476954.1, WP_002288584.1, 565660.4.679.peg, WP_002288392.1, EFTG_RS06670, EFTG_RS09345, EFTG_RS19460, EFTG_RS20450, E6A31_RS08025, E6A31_RS08325, 565660.4.2604_12.peg, 565660.4.2780_12.peg, 565660.4.384_12.peg, 565660.4.474_12.peg, 565660.4.1022_11_19.peg, aroA, EFTG_RS08935, WP_002288010.1, EFTG_RS11640, E6A31_RS08000, EFTG_RS06695, E6A31_RS06310, EFTG_RS08315, EFTG_RS11295, ade, EFTG_RS15005